# Biosynthesis of secondary metabolites - Kocuria palustris (part 1 of 2)
KEGG pathway kpl01110
Organism: Kocuria palustris (Prokaryotes > Bacteria > Actinomycetota > Kocuria)
Genes are placed on KEGG's reference pathway by orthology. The organism may not use every step.
Class: Pathway map

[Valine/isoleucine biosynthesis, pyruvate => valine / 2-oxobutanoate => isoleucine (module M00019, complete in this genome)]
1) Pyruvate <=> (S)-2-Acetolactate. (S)-2-Acetolactate + CO2 <=> 2 Pyruvate (R00226, EC 2.2.1.6). Catalysed by acetolactate synthase I/II/III large subunit: KPaMU14_04375; acetolactate synthase I/III small subunit: KPaMU14_04380.
2) (S)-2-Acetolactate <=> 3-Hydroxy-3-methyl-2-oxobutanoic acid (R05071, EC 1.1.1.86). Catalysed by ketol-acid reductoisomerase: KPaMU14_04385.
3) 3-Hydroxy-3-methyl-2-oxobutanoic acid <=> (R)-2,3-Dihydroxy-3-methylbutanoate. (R)-2,3-Dihydroxy-3-methylbutanoate + NADP+ <=> 3-Hydroxy-3-methyl-2-oxobutanoic acid + NADPH + H+ (R04440, EC 1.1.1.86). Catalysed by ketol-acid reductoisomerase: KPaMU14_04385.
- Alternative to steps 2-3: (S)-2-Acetolactate => (R)-2,3-Dihydroxy-3-methylbutanoate. (R)-2,3-Dihydroxy-3-methylbutanoate + NADP+ <=> (S)-2-Acetolactate + NADPH + H+ (R04439, EC 1.1.1.86). Catalysed by ketol-acid reductoisomerase: KPaMU14_04385.
4) (R)-2,3-Dihydroxy-3-methylbutanoate <=> 3-Methyl-2-oxobutanoic acid. (R)-2,3-Dihydroxy-3-methylbutanoate <=> 3-Methyl-2-oxobutanoic acid + H2O (R04441, EC 4.2.1.9). Catalysed by dihydroxy-acid dehydratase: KPaMU14_11365.
5) 3-Methyl-2-oxobutanoic acid <=> L-Valine. L-Valine + 2-Oxoglutarate <=> 3-Methyl-2-oxobutanoic acid + L-Glutamate (R01214, EC 2.6.1.42). Catalysed by branched-chain amino acid aminotransferase: KPaMU14_04405.
6) New starting compound: 2-Oxobutanoate <=> (S)-2-Aceto-2-hydroxybutanoate. Pyruvate + 2-Oxobutanoate <=> (S)-2-Aceto-2-hydroxybutanoate + CO2 (R08648, EC 2.2.1.6). Catalysed by acetolactate synthase I/II/III large subunit: KPaMU14_04375; acetolactate synthase I/III small subunit: KPaMU14_04380.
7) (S)-2-Aceto-2-hydroxybutanoate <=> (R)-3-Hydroxy-3-methyl-2-oxopentanoate (R05069, EC 1.1.1.86). Catalysed by ketol-acid reductoisomerase: KPaMU14_04385.
8) (R)-3-Hydroxy-3-methyl-2-oxopentanoate <=> (R)-2,3-Dihydroxy-3-methylpentanoate. (R)-2,3-Dihydroxy-3-methylpentanoate + NADP+ <=> (R)-3-Hydroxy-3-methyl-2-oxopentanoate + NADPH + H+ (R05068, EC 1.1.1.86). Catalysed by ketol-acid reductoisomerase: KPaMU14_04385.
9) (R)-2,3-Dihydroxy-3-methylpentanoate <=> (S)-3-Methyl-2-oxopentanoic acid. (R)-2,3-Dihydroxy-3-methylpentanoate <=> (S)-3-Methyl-2-oxopentanoic acid + H2O (R05070, EC 4.2.1.9). Catalysed by dihydroxy-acid dehydratase: KPaMU14_11365.
10) (S)-3-Methyl-2-oxopentanoic acid <=> L-Isoleucine. L-Isoleucine + 2-Oxoglutarate <=> (S)-3-Methyl-2-oxopentanoic acid + L-Glutamate (R02199, EC 2.6.1.42). Catalysed by branched-chain amino acid aminotransferase: KPaMU14_04405.

[Histidine biosynthesis, PRPP => histidine (module M00026, complete in this genome)]
1) 5-Phospho-alpha-D-ribose 1-diphosphate <=> 1-(5-Phospho-D-ribosyl)-ATP. 1-(5-Phospho-D-ribosyl)-ATP + Diphosphate <=> ATP + 5-Phospho-alpha-D-ribose 1-diphosphate (R01071, EC 2.4.2.17). Catalysed by ATP phosphoribosyltransferase: KPaMU14_05955.
2) 1-(5-Phospho-D-ribosyl)-ATP <=> Phosphoribosyl-AMP. 1-(5-Phospho-D-ribosyl)-ATP + H2O <=> Phosphoribosyl-AMP + Diphosphate (R04035, EC 3.6.1.31). Catalysed by phosphoribosyl-ATP pyrophosphohydrolase: hisE (KPaMU14_05950).
3) Phosphoribosyl-AMP <=> 5-(5-Phospho-D-ribosylaminoformimino)-1-(5-phosphoribosyl)-imidazole-4-carboxamide. Phosphoribosyl-AMP + H2O <=> 5-(5-Phospho-D-ribosylaminoformimino)-1-(5-phosphoribosyl)-imidazole-4-carboxamide (R04037, EC 3.5.4.19). Catalysed by phosphoribosyl-AMP cyclohydrolase: KPaMU14_05965.
4) 5-(5-Phospho-D-ribosylaminoformimino)-1-(5-phosphoribosyl)-imidazole-4-carboxamide <=> N-(5'-Phospho-D-1'-ribulosylformimino)-5-amino-1-(5''-phospho-D-ribosyl)-4-imidazolecarboxamide (R04640, EC 5.3.1.16). Catalysed by phosphoribosyl isomerase A: KPaMU14_07950.
5) N-(5'-Phospho-D-1'-ribulosylformimino)-5-amino-1-(5''-phospho-D-ribosyl)-4-imidazolecarboxamide <=> D-erythro-1-(Imidazol-4-yl)glycerol 3-phosphate. N-(5'-Phospho-D-1'-ribulosylformimino)-5-amino-1-(5''-phospho-D-ribosyl)-4-imidazolecarboxamide + L-Glutamine <=> D-erythro-1-(Imidazol-4-yl)glycerol 3-phosphate + 1-(5'-Phosphoribosyl)-5-amino-4-imidazolecarboxamide + L-Glutamate (R04558, EC 4.3.2.10). Catalysed by imidazole glycerol-phosphate synthase subunit HisF: KPaMU14_05960; imidazole glycerol-phosphate synthase subunit HisH: KPaMU14_07955.
6) D-erythro-1-(Imidazol-4-yl)glycerol 3-phosphate <=> 3-(Imidazol-4-yl)-2-oxopropyl phosphate. D-erythro-1-(Imidazol-4-yl)glycerol 3-phosphate <=> 3-(Imidazol-4-yl)-2-oxopropyl phosphate + H2O (R03457, EC 4.2.1.19). Catalysed by imidazoleglycerol-phosphate dehydratase: KPaMU14_07960.
7) 3-(Imidazol-4-yl)-2-oxopropyl phosphate <=> L-Histidinol phosphate. L-Histidinol phosphate + 2-Oxoglutarate <=> 3-(Imidazol-4-yl)-2-oxopropyl phosphate + L-Glutamate (R03243, EC 2.6.1.9). Catalysed by histidinol-phosphate aminotransferase: KPaMU14_07965, KPaMU14_10995.
8) L-Histidinol phosphate <=> L-Histidinol. L-Histidinol phosphate + H2O <=> L-Histidinol + Orthophosphate (R03013, EC 3.1.3.15). Catalysed by histidinol-phosphatase: KPaMU14_04020.
9) L-Histidinol <=> L-Histidinal. L-Histidinol + NAD+ <=> L-Histidinal + NADH + H+ (R03012, EC 1.1.1.23). Catalysed by histidinol dehydrogenase: KPaMU14_07180.
10) L-Histidinal <=> L-Histidine. L-Histidinal + H2O + NAD+ <=> L-Histidine + NADH + H+ (R01163, EC 1.1.1.23). Catalysed by histidinol dehydrogenase: KPaMU14_07180.

[C5 isoprenoid biosynthesis, non-mevalonate pathway (module M00096, complete in this genome)]
1) D-Glyceraldehyde 3-phosphate + Pyruvate <=> 1-Deoxy-D-xylulose 5-phosphate. Pyruvate + D-Glyceraldehyde 3-phosphate <=> 1-Deoxy-D-xylulose 5-phosphate + CO2 (R05636, EC 2.2.1.7). Catalysed by 1-deoxy-D-xylulose-5-phosphate synthase: KPaMU14_06935.
2) 1-Deoxy-D-xylulose 5-phosphate <=> 2-C-Methyl-D-erythritol 4-phosphate. 2-C-Methyl-D-erythritol 4-phosphate + NADP+ <=> 1-Deoxy-D-xylulose 5-phosphate + NADPH + H+ (R05688, EC 1.1.1.267). Catalysed by 1-deoxy-D-xylulose-5-phosphate reductoisomerase: KPaMU14_08205.
3) 2-C-Methyl-D-erythritol 4-phosphate <=> 4-(Cytidine 5'-diphospho)-2-C-methyl-D-erythritol. 2-C-Methyl-D-erythritol 4-phosphate + CTP <=> 4-(Cytidine 5'-diphospho)-2-C-methyl-D-erythritol + Diphosphate (R05633, EC 2.7.7.60). Catalysed by 2-C-methyl-D-erythritol 4-phosphate cytidylyltransferase: KPaMU14_02110.
4) 4-(Cytidine 5'-diphospho)-2-C-methyl-D-erythritol <=> 2-Phospho-4-(cytidine 5'-diphospho)-2-C-methyl-D-erythritol. 4-(Cytidine 5'-diphospho)-2-C-methyl-D-erythritol + ATP <=> 2-Phospho-4-(cytidine 5'-diphospho)-2-C-methyl-D-erythritol + ADP (R05634, EC 2.7.1.148). Catalysed by 4-diphosphocytidyl-2-C-methyl-D-erythritol kinase: KPaMU14_09355.
5) 2-Phospho-4-(cytidine 5'-diphospho)-2-C-methyl-D-erythritol <=> 2-C-Methyl-D-erythritol 2,4-cyclodiphosphate. 2-Phospho-4-(cytidine 5'-diphospho)-2-C-methyl-D-erythritol <=> 2-C-Methyl-D-erythritol 2,4-cyclodiphosphate + CMP (R05637, EC 4.6.1.12). Catalysed by 2-C-methyl-D-erythritol 2,4-cyclodiphosphate synthase: KPaMU14_02115.
6) 2-C-Methyl-D-erythritol 2,4-cyclodiphosphate <=> 1-Hydroxy-2-methyl-2-butenyl 4-diphosphate. 2-C-Methyl-D-erythritol 2,4-cyclodiphosphate + 2 Reduced ferredoxin <=> 1-Hydroxy-2-methyl-2-butenyl 4-diphosphate + H2O + 2 Oxidized ferredoxin (R08689, EC 1.17.7.1). Catalysed by (E)-4-hydroxy-3-methylbut-2-enyl-diphosphate synthase: KPaMU14_08180. Alternatively: 1-Hydroxy-2-methyl-2-butenyl 4-diphosphate + H2O + Oxidized flavodoxin <=> 2-C-Methyl-D-erythritol 2,4-cyclodiphosphate + Reduced flavodoxin (R10859, EC 1.17.7.3). Catalysed by (E)-4-hydroxy-3-methylbut-2-enyl-diphosphate synthase: KPaMU14_08180.
7) 1-Hydroxy-2-methyl-2-butenyl 4-diphosphate <=> Isopentenyl diphosphate. 1-Hydroxy-2-methyl-2-butenyl 4-diphosphate + 2 Reduced ferredoxin + 2 H+ <=> Isopentenyl diphosphate + 2 Oxidized ferredoxin + H2O (R05884, EC 1.17.7.4). Catalysed by 4-hydroxy-3-methylbut-2-en-1-yl diphosphate reductase: KPaMU14_02800.
8) Isopentenyl diphosphate <=> Dimethylallyl diphosphate (R01123, EC 5.3.3.2). Catalysed by isopentenyl-diphosphate Delta-isomerase: KPaMU14_11170.

[Threonine biosynthesis, aspartate => homoserine => threonine (module M00018, complete in this genome)]
1) L-Aspartate <=> 4-Phospho-L-aspartate. ATP + L-Aspartate <=> ADP + 4-Phospho-L-aspartate (R00480, EC 2.7.2.4). Catalysed by aspartate kinase: KPaMU14_11270.
2) 4-Phospho-L-aspartate <=> L-Aspartate 4-semialdehyde. L-Aspartate 4-semialdehyde + Orthophosphate + NADP+ <=> 4-Phospho-L-aspartate + NADPH + H+ (R02291, EC 1.2.1.11). Catalysed by aspartate-semialdehyde dehydrogenase: KPaMU14_10115.
3) L-Aspartate 4-semialdehyde <=> L-Homoserine. L-Homoserine + NAD+ <=> L-Aspartate 4-semialdehyde + NADH + H+ (R01773, EC 1.1.1.3). Catalysed by homoserine dehydrogenase: KPaMU14_04130. Alternatively: L-Homoserine + NADP+ <=> L-Aspartate 4-semialdehyde + NADPH + H+ (R01775, EC 1.1.1.3). Catalysed by homoserine dehydrogenase: KPaMU14_04130.
4) L-Homoserine <=> O-Phospho-L-homoserine. ATP + L-Homoserine <=> ADP + O-Phospho-L-homoserine (R01771, EC 2.7.1.39). Catalysed by homoserine kinase: KPaMU14_04140.
5) O-Phospho-L-homoserine <=> L-Threonine. O-Phospho-L-homoserine + H2O <=> L-Threonine + Orthophosphate (R01466, EC 4.2.3.1). Catalysed by threonine synthase: KPaMU14_04135.

[Leucine biosynthesis, 2-oxoisovalerate => 2-oxoisocaproate (module M00432, complete in this genome)]
1) 3-Methyl-2-oxobutanoic acid + Acetyl-CoA <=> alpha-Isopropylmalate. alpha-Isopropylmalate + CoA <=> Acetyl-CoA + 3-Methyl-2-oxobutanoic acid + H2O (R01213, EC 2.3.3.13). Catalysed by 2-isopropylmalate synthase: KPaMU14_05865.
2) alpha-Isopropylmalate <=> (2R,3S)-3-Isopropylmalate. alpha-Isopropylmalate <=> 2-Isopropylmaleate + H2O (R03968, EC 4.2.1.33). Catalysed by 3-isopropylmalate/(R)-2-methylmalate dehydratase large subunit: KPaMU14_04450; 3-isopropylmalate/(R)-2-methylmalate dehydratase small subunit: KPaMU14_04455. Then: (2R,3S)-3-Isopropylmalate <=> 2-Isopropylmaleate + H2O (R04001, EC 4.2.1.33). Catalysed by 3-isopropylmalate/(R)-2-methylmalate dehydratase large subunit: KPaMU14_04450; 3-isopropylmalate/(R)-2-methylmalate dehydratase small subunit: KPaMU14_04455.
3) (2R,3S)-3-Isopropylmalate => 4-Methyl-2-oxopentanoate. (2R,3S)-3-Isopropylmalate + NAD+ <=> (2S)-2-Isopropyl-3-oxosuccinate + NADH + H+ (R04426, EC 1.1.1.85). Catalysed by 3-isopropylmalate dehydrogenase: KPaMU14_04400. Then: 4-Methyl-2-oxopentanoate + CO2 <=> (2S)-2-Isopropyl-3-oxosuccinate (R01652). Non-enzymatic.

[C10-C20 isoprenoid biosynthesis, bacteria (module M00364, complete in this genome)]
1) Dimethylallyl diphosphate + Isopentenyl diphosphate <=> Geranyl diphosphate. Dimethylallyl diphosphate + Isopentenyl diphosphate <=> Diphosphate + Geranyl diphosphate (R01658, EC 2.5.1.1). Catalysed by geranylgeranyl diphosphate synthase, type I: KPaMU14_07295; geranylgeranyl diphosphate synthase, type II: KPaMU14_12420.
2) Geranyl diphosphate + Isopentenyl diphosphate <=> trans,trans-Farnesyl diphosphate. Geranyl diphosphate + Isopentenyl diphosphate <=> Diphosphate + trans,trans-Farnesyl diphosphate (R02003, EC 2.5.1.10). Catalysed by geranylgeranyl diphosphate synthase, type I: KPaMU14_07295; geranylgeranyl diphosphate synthase, type II: KPaMU14_12420.
3) trans,trans-Farnesyl diphosphate + Isopentenyl diphosphate <=> Geranylgeranyl diphosphate. trans,trans-Farnesyl diphosphate + Isopentenyl diphosphate <=> Diphosphate + Geranylgeranyl diphosphate (R02061, EC 2.5.1.29). Catalysed by geranylgeranyl diphosphate synthase, type I: KPaMU14_07295; geranylgeranyl diphosphate synthase, type II: KPaMU14_12420.

[Cysteine biosynthesis, serine => cysteine (module M00021, complete in this genome)]
1) L-Serine <=> O-Acetyl-L-serine. L-Serine + Acetyl-CoA <=> O-Acetyl-L-serine + CoA (R00586, EC 2.3.1.30). Catalysed by serine O-acetyltransferase: KPaMU14_03945, KPaMU14_04760.
2) O-Acetyl-L-serine + Hydrogen sulfide <=> L-Cysteine. O-Acetyl-L-serine + Hydrogen sulfide <=> L-Cysteine + Acetate (R00897, EC 2.5.1.47). Catalysed by cysteine synthase: KPaMU14_04765.

[Heme biosynthesis, plants and bacteria, glutamate => heme (module M00121, partly present)]
1) L-Glutamate <=> L-Glutamyl-tRNA(Glu). tRNA(Glu) + L-Glutamate + ATP <=> L-Glutamyl-tRNA(Glu) + Diphosphate + AMP (R05578, EC 6.1.1.17). Catalysed by glutamyl-tRNA synthetase: KPaMU14_04415, KPaMU14_10290.
2) L-Glutamyl-tRNA(Glu) <=> (S)-4-Amino-5-oxopentanoate. L-Glutamyl-tRNA(Glu) + NADPH + H+ <=> (S)-4-Amino-5-oxopentanoate + tRNA(Glu) + NADP+ (R04109, EC 1.2.1.70). Catalysed by glutamyl-tRNA reductase: KPaMU14_03535.
3) (S)-4-Amino-5-oxopentanoate <=> 5-Aminolevulinate. 5-Aminolevulinate <=> (S)-4-Amino-5-oxopentanoate (R02272, EC 5.4.3.8). Catalysed by glutamate-1-semialdehyde 2,1-aminomutase: KPaMU14_03575.
4) 5-Aminolevulinate <=> Porphobilinogen. 2 5-Aminolevulinate <=> Porphobilinogen + 2 H2O (R00036, EC 4.2.1.24). Catalysed by porphobilinogen synthase: KPaMU14_03570.
5) Porphobilinogen <=> Hydroxymethylbilane. 4 Porphobilinogen + H2O <=> Hydroxymethylbilane + 4 Ammonia (R00084, EC 2.5.1.61). Catalysed by hydroxymethylbilane synthase: KPaMU14_03560.
6) Hydroxymethylbilane <=> Uroporphyrinogen III. Hydroxymethylbilane <=> Uroporphyrinogen III + H2O (R03165, EC 4.2.1.75). Catalysed by uroporphyrinogen-III synthase: KPaMU14_03565.
7) Uroporphyrinogen III <=> Coproporphyrinogen III. Uroporphyrinogen III <=> Coproporphyrinogen III + 4 CO2 (R03197, EC 4.1.1.37). Catalysed by uroporphyrinogen decarboxylase: KPaMU14_03540.
8) Coproporphyrinogen III <=> Protoporphyrinogen IX. Reaction R03220 or R06895. No gene is listed for this step.
9) Protoporphyrinogen IX <=> Protoporphyrin. Protoporphyrinogen IX + 3 Oxygen <=> Protoporphyrin + 3 Hydrogen peroxide (R03222, EC 1.3.3.4). Catalysed by protoporphyrinogen/coproporphyrinogen III oxidase: KPaMU14_03545.
10) Protoporphyrin <=> Heme. Protoporphyrin + Fe2+ <=> Heme + 2 H+ (R00310, EC 4.98.1.1). Catalysed by protoporphyrin/coproporphyrin ferrochelatase: KPaMU14_03555.

[Lysine biosynthesis, DAP aminotransferase pathway, aspartate => lysine (module M00527, partly present)]
1) L-Aspartate <=> 4-Phospho-L-aspartate. Reaction R00480 (KPaMU14_11270), as in step 1 of module M00018.
2) 4-Phospho-L-aspartate <=> L-Aspartate 4-semialdehyde. Reaction R02291 (KPaMU14_10115), as in step 2 of module M00018.
3) L-Aspartate 4-semialdehyde <=> (2S,4S)-4-Hydroxy-2,3,4,5-tetrahydrodipicolinate. L-Aspartate 4-semialdehyde + Pyruvate <=> (2S,4S)-4-Hydroxy-2,3,4,5-tetrahydrodipicolinate + H2O (R10147, EC 4.3.3.7). Catalysed by 4-hydroxy-tetrahydrodipicolinate synthase: KPaMU14_05440, KPaMU14_06180, KPaMU14_08060.
4) (2S,4S)-4-Hydroxy-2,3,4,5-tetrahydrodipicolinate <=> 2,3,4,5-Tetrahydrodipicolinate. 2,3,4,5-Tetrahydrodipicolinate + NAD+ + H2O <=> (2S,4S)-4-Hydroxy-2,3,4,5-tetrahydrodipicolinate + NADH + H+ (R04198, EC 1.17.1.8). Catalysed by 4-hydroxy-tetrahydrodipicolinate reductase: KPaMU14_08070. Alternatively: 2,3,4,5-Tetrahydrodipicolinate + NADP+ + H2O <=> (2S,4S)-4-Hydroxy-2,3,4,5-tetrahydrodipicolinate + NADPH + H+ (R04199, EC 1.17.1.8). Catalysed by 4-hydroxy-tetrahydrodipicolinate reductase: KPaMU14_08070.
5) 2,3,4,5-Tetrahydrodipicolinate <=> LL-2,6-Diaminoheptanedioate. Reaction R07613. No gene is listed for this step.
6) LL-2,6-Diaminoheptanedioate <=> meso-2,6-Diaminoheptanedioate (R02735, EC 5.1.1.7). Catalysed by diaminopimelate epimerase: KPaMU14_08000.
7) meso-2,6-Diaminoheptanedioate <=> L-Lysine. meso-2,6-Diaminoheptanedioate <=> L-Lysine + CO2 (R00451, EC 4.1.1.20). Catalysed by diaminopimelate decarboxylase: KPaMU14_04125, KPaMU14_04805.

[Menaquinone biosynthesis, chorismate (+ polyprenyl-PP) => menaquinol (module M00116, partly present)]
1) Chorismate <=> Isochorismate (R01717, EC 5.4.4.2). Catalysed by menaquinone-specific isochorismate synthase: KPaMU14_10255.
2) Isochorismate <=> 2-Succinyl-5-enolpyruvyl-6-hydroxy-3-cyclohexene-1-carboxylate. Isochorismate + 2-Oxoglutarate <=> 2-Succinyl-5-enolpyruvyl-6-hydroxy-3-cyclohexene-1-carboxylate + CO2 (R08165, EC 2.2.1.9). Catalysed by 2-succinyl-5-enolpyruvyl-6-hydroxy-3-cyclohexene-1-carboxylate synthase: KPaMU14_10265.
3) 2-Succinyl-5-enolpyruvyl-6-hydroxy-3-cyclohexene-1-carboxylate <=> (1R,6R)-6-Hydroxy-2-succinylcyclohexa-2,4-diene-1-carboxylate. Reaction R08166. No gene is listed for this step.
4) (1R,6R)-6-Hydroxy-2-succinylcyclohexa-2,4-diene-1-carboxylate <=> 2-Succinylbenzoate. 2-Succinylbenzoate + H2O <=> (1R,6R)-6-Hydroxy-2-succinylcyclohexa-2,4-diene-1-carboxylate (R04031, EC 4.2.1.113). Catalysed by o-succinylbenzoate synthase: KPaMU14_10275.
5) 2-Succinylbenzoate <=> 2-Succinylbenzoyl-CoA. ATP + 2-Succinylbenzoate + CoA <=> AMP + Diphosphate + 2-Succinylbenzoyl-CoA (R04030, EC 6.2.1.26). Catalysed by o-succinylbenzoate---CoA ligase: KPaMU14_10310.
6) 2-Succinylbenzoyl-CoA <=> 1,4-Dihydroxy-2-naphthoyl-CoA. 2-Succinylbenzoyl-CoA <=> 1,4-Dihydroxy-2-naphthoyl-CoA + H2O (R07263, EC 4.1.3.36). Catalysed by naphthoate synthase: KPaMU14_10305.
7) 1,4-Dihydroxy-2-naphthoyl-CoA <=> 1,4-Dihydroxy-2-naphthoate. Reaction R07262. No gene is listed for this step.
8) 1,4-Dihydroxy-2-naphthoate + all-trans-Polyprenyl diphosphate <=> Demethylmenaquinol. all-trans-Polyprenyl diphosphate + 1,4-Dihydroxy-2-naphthoate <=> Demethylmenaquinol + Diphosphate + CO2 (R10757, EC 2.5.1.74). Catalysed by 1,4-dihydroxy-2-naphthoate polyprenyltransferase: KPaMU14_10315.
9) Demethylmenaquinol <=> Menaquinol. Demethylmenaquinol + S-Adenosyl-L-methionine <=> Menaquinol + S-Adenosyl-L-homocysteine (R09736, EC 2.1.1.163). Catalysed by demethylmenaquinone methyltransferase / 2-methoxy-6-polyprenyl-1,4-benzoquinol methylase: KPaMU14_10250.

[Shikimate pathway, phosphoenolpyruvate + erythrose-4P => chorismate (module M00022, partly present)]
1) Phosphoenolpyruvate + D-Erythrose 4-phosphate <=> 2-Dehydro-3-deoxy-D-arabino-heptonate 7-phosphate. Phosphoenolpyruvate + D-Erythrose 4-phosphate + H2O <=> 2-Dehydro-3-deoxy-D-arabino-heptonate 7-phosphate + Orthophosphate (R01826, EC 2.5.1.54). Catalysed by 3-deoxy-7-phosphoheptulonate synthase: KPaMU14_07315.
2) 2-Dehydro-3-deoxy-D-arabino-heptonate 7-phosphate <=> 3-Dehydroquinate. 2-Dehydro-3-deoxy-D-arabino-heptonate 7-phosphate <=> 3-Dehydroquinate + Orthophosphate (R03083, EC 4.2.3.4). Catalysed by 3-dehydroquinate synthase: KPaMU14_05670.
3) 3-Dehydroquinate <=> 3-Dehydroshikimate. 3-Dehydroquinate <=> 3-Dehydroshikimate + H2O (R03084, EC 4.2.1.10). Catalysed by 3-dehydroquinate dehydratase II: KPaMU14_10565.
4) 3-Dehydroshikimate <=> Shikimate. Reaction R02413. No gene is listed for this step.
5) Shikimate <=> Shikimate 3-phosphate. ATP + Shikimate <=> ADP + Shikimate 3-phosphate (R02412, EC 2.7.1.71). Catalysed by shikimate kinase: KPaMU14_05665.
6) Shikimate 3-phosphate <=> 5-O-(1-Carboxyvinyl)-3-phosphoshikimate. Phosphoenolpyruvate + Shikimate 3-phosphate <=> Orthophosphate + 5-O-(1-Carboxyvinyl)-3-phosphoshikimate (R03460, EC 2.5.1.19). Catalysed by 3-phosphoshikimate 1-carboxyvinyltransferase: KPaMU14_04030.
7) 5-O-(1-Carboxyvinyl)-3-phosphoshikimate <=> Chorismate. 5-O-(1-Carboxyvinyl)-3-phosphoshikimate <=> Chorismate + Orthophosphate (R01714, EC 4.2.3.5). Catalysed by chorismate synthase: KPaMU14_05660.

[Trehalose biosynthesis, D-glucose-1P => trehalose (module M00565, partly present)]
1) D-Glucose 1-phosphate <=> ADP-glucose. ATP + D-Glucose 1-phosphate <=> Diphosphate + ADP-glucose (R00948, EC 2.7.7.27). Catalysed by glucose-1-phosphate adenylyltransferase: KPaMU14_06630, KPaMU14_11680.
2) ADP-glucose <=> Amylose. Reaction R02421. No gene is listed for this step.
3) Amylose <=> Starch (R02110, EC 2.4.1.18). Catalysed by 1,4-alpha-glucan branching enzyme: KPaMU14_02150.
4) Starch <=> Maltodextrin. Starch + n H2O <=> (n+1) Maltodextrin (R11261, EC 3.2.1.68). Catalysed by isoamylase: KPaMU14_09725.
5) Maltodextrin <=> 1-alpha-D-[(1->4)-alpha-D-Glucosyl](n-1)-alpha-D-glucopyranoside (R01824, EC 5.4.99.15). Catalysed by (1->4)-alpha-D-glucan 1-alpha-D-glucosylmutase: KPaMU14_09720.
6) 1-alpha-D-[(1->4)-alpha-D-Glucosyl](n-1)-alpha-D-glucopyranoside <=> alpha,alpha-Trehalose. 1-alpha-D-[(1->4)-alpha-D-Glucosyl](n-1)-alpha-D-glucopyranoside + H2O <=> alpha,alpha-Trehalose + Maltodextrin (R11256, EC 3.2.1.141). Catalysed by maltooligosyltrehalose trehalohydrolase: KPaMU14_09715.

[Ornithine-ammonia cycle (module M00978, partly present)]
1) Ammonia <=> L-Glutamine. ATP + L-Glutamate + Ammonia <=> ADP + Orthophosphate + L-Glutamine (R00253, EC 6.3.1.2). Catalysed by glutamine synthetase: KPaMU14_07140, KPaMU14_07150, KPaMU14_12385.
2) L-Glutamine <=> Carbamoyl phosphate. 2 ATP + L-Glutamine + HCO3- + H2O <=> 2 ADP + Orthophosphate + L-Glutamate + Carbamoyl phosphate (R00575, EC 6.3.5.5). Catalysed by carbamoyl-phosphate synthase large subunit: carB (KPaMU14_05710); carbamoyl-phosphate synthase small subunit: KPaMU14_05705.
3) Carbamoyl phosphate <=> L-Citrulline. Carbamoyl phosphate + L-Ornithine <=> Orthophosphate + L-Citrulline (R01398, EC 2.1.3.3). Catalysed by ornithine carbamoyltransferase: KPaMU14_07850.
4) L-Citrulline <=> N-(L-Arginino)succinate. ATP + L-Citrulline + L-Aspartate <=> AMP + Diphosphate + N-(L-Arginino)succinate (R01954, EC 6.3.4.5). Catalysed by argininosuccinate synthase: KPaMU14_07830.
5) N-(L-Arginino)succinate <=> L-Arginine. N-(L-Arginino)succinate <=> Fumarate + L-Arginine (R01086, EC 4.3.2.1). Catalysed by argininosuccinate lyase: KPaMU14_07825.
6) L-Arginine <=> CO2 + Ammonia. Reaction R13308. No gene is listed for this step.

[Glyoxylate cycle (module M00012, partly present)]
1) Acetyl-CoA + Oxaloacetate <=> Citrate. Citrate + CoA <=> Acetyl-CoA + H2O + Oxaloacetate (R00351, EC 2.3.3.1, 2.3.3.5). Catalysed by citrate synthase: KPaMU14_03420; 2-methylcitrate synthase: KPaMU14_07725.
2) Citrate <=> cis-Aconitate. Citrate <=> cis-Aconitate + H2O (R01325, EC 4.2.1.3). Catalysed by aconitate hydratase: acnA (KPaMU14_06940).
3) cis-Aconitate <=> Isocitrate. Isocitrate <=> cis-Aconitate + H2O (R01900, EC 4.2.1.3). Catalysed by aconitate hydratase: acnA.
4) Isocitrate <=> Glyoxylate. Reaction R00479. No gene is listed for this step.
5) Acetyl-CoA + Glyoxylate => (S)-Malate. Reaction R00472 or R00473 then R10612. No gene is listed for this step.
6) (S)-Malate <=> Oxaloacetate. (S)-Malate + NAD+ <=> Oxaloacetate + NADH + H+ (R00342, EC 1.1.1.37). Catalysed by malate dehydrogenase: KPaMU14_07045.

[Phenylalanine biosynthesis, chorismate => phenylpyruvate => phenylalanine (module M00024, partly present)]
1) Chorismate <=> Prephenate (R01715, EC 5.4.99.5). Catalysed by chorismate mutase: KPaMU14_03685.
2) Prephenate <=> Phenylpyruvate. Prephenate <=> Phenylpyruvate + H2O + CO2 (R01373, EC 4.2.1.51). Catalysed by prephenate dehydratase: KPaMU14_01465.
3) Phenylpyruvate <=> L-Phenylalanine. L-Phenylalanine + 2-Oxoglutarate <=> Phenylpyruvate + L-Glutamate (R00694, EC 2.6.1.1, 2.6.1.9). Catalysed by aspartate aminotransferase: KPaMU14_10050; histidinol-phosphate aminotransferase: KPaMU14_07965, KPaMU14_10995.

[Pantothenate biosynthesis, valine/L-aspartate => pantothenate (module M00119, partly present)]
1) L-Valine <=> 3-Methyl-2-oxobutanoic acid. Reaction R01214 (KPaMU14_04405), as in step 5 of module M00019.
2) 3-Methyl-2-oxobutanoic acid <=> 2-Dehydropantoate. 5,10-Methylenetetrahydrofolate + 3-Methyl-2-oxobutanoic acid + H2O <=> Tetrahydrofolate + 2-Dehydropantoate (R01226, EC 2.1.2.11). Catalysed by 3-methyl-2-oxobutanoate hydroxymethyltransferase: KPaMU14_07155.
3) 2-Dehydropantoate <=> (R)-Pantoate. Reaction R02472. No gene is listed for this step.
4) New starting compound: L-Aspartate <=> beta-Alanine. L-Aspartate <=> beta-Alanine + CO2 (R00489, EC 4.1.1.11). Catalysed by aspartate 1-decarboxylase: KPaMU14_10800.
5) (R)-Pantoate + beta-Alanine <=> Pantothenate. Reaction R02473. No gene is listed for this step.

[Further reactions]
- OPC8-CoA <=> trans-2-Enoyl-OPC8-CoA. OPC8-CoA + FAD <=> trans-2-Enoyl-OPC8-CoA + FADH2 (R07888, EC 1.3.3.6). Catalysed by acyl-CoA oxidase: KPaMU14_08900.
- OPC6-CoA <=> trans-2-Enoyl-OPC6-CoA. OPC6-CoA + FAD <=> trans-2-Enoyl-OPC6-CoA + FADH2 (R07892, EC 1.3.3.6). Catalysed by acyl-CoA oxidase: KPaMU14_08900.
- OPC4-CoA <=> trans-2-Enoyl-OPC4-CoA. OPC4-CoA + FAD <=> trans-2-Enoyl-OPC4-CoA + FADH2 (R07896, EC 1.3.3.6). Catalysed by acyl-CoA oxidase: KPaMU14_08900.
- Geranylgeranyl diphosphate <=> Prephytoene diphosphate. 2 Geranylgeranyl diphosphate <=> Diphosphate + Prephytoene diphosphate (R02065, EC 2.5.1.32). Catalysed by 15-cis-phytoene synthase: KPaMU14_12415.
- Prephytoene diphosphate <=> 15-cis-Phytoene. Prephytoene diphosphate <=> Diphosphate + 15-cis-Phytoene (R04218, EC 2.5.1.32). Catalysed by 15-cis-phytoene synthase: KPaMU14_12415.
- Acetyl-CoA <=> Acetoacetyl-CoA. 2 Acetyl-CoA <=> CoA + Acetoacetyl-CoA (R00238, EC 2.3.1.9). Catalysed by acetyl-CoA C-acetyltransferase: KPaMU14_03925, KPaMU14_07495, KPaMU14_08890, KPaMU14_12245.
- 2-Phosphoglycolate <=> Glycolate. 2-Phosphoglycolate + H2O <=> Glycolate + Orthophosphate (R01334, EC 3.1.3.18). Catalysed by phosphoglycolate phosphatase: KPaMU14_02050.
- Glycolate + Oxygen <=> Glyoxylate + Hydrogen peroxide (R00475, EC 1.1.3.15). Catalysed by glycolate dehydrogenase FAD-linked subunit: KPaMU14_05510.
- Hydrogen peroxide <=> Oxygen. 2 Hydrogen peroxide <=> Oxygen + 2 H2O (R00009, EC 1.11.1.6). Catalysed by catalase: KPaMU14_06380, KPaMU14_10215.
- Glyoxylate + L-Glutamate <=> 2-Oxoglutarate + Glycine. Glycine + 2-Oxoglutarate <=> Glyoxylate + L-Glutamate (R00372, EC 2.6.1.-). Catalysed by 2-aminoadipate transaminase: KPaMU14_00390, KPaMU14_00690.
- Glycine <=> L-Serine. 5,10-Methylenetetrahydrofolate + Glycine + H2O <=> Tetrahydrofolate + L-Serine (R00945, EC 2.1.2.1). Catalysed by glycine hydroxymethyltransferase: KPaMU14_02530.
- Hydroxypyruvate <=> D-Glycerate. D-Glycerate + NAD+ <=> Hydroxypyruvate + NADH + H+ (R01388, EC 1.1.1.26). Catalysed by glyoxylate reductase: KPaMU14_11940.
- Glycine <=> Ammonia. Glycine + Tetrahydrofolate + NAD+ <=> 5,10-Methylenetetrahydrofolate + Ammonia + CO2 + NADH + H+ (R01221, EC 1.4.1.27). Catalysed by glycine cleavage system P protein (glycine dehydrogenase): KPaMU14_00640; dihydrolipoyl dehydrogenase: KPaMU14_07100; glycine cleavage system T protein (aminomethyltransferase): KPaMU14_00645; glycine cleavage system H protein: KPaMU14_00650.
- GTP <=> 2,5-Diamino-6-(5-phospho-D-ribosylamino)pyrimidin-4(3H)-one. GTP + 4 H2O <=> Formate + 2,5-Diamino-6-(5-phospho-D-ribosylamino)pyrimidin-4(3H)-one + 2 Orthophosphate (R00425, EC 3.5.4.25). Catalysed by GTP cyclohydrolase II: KPaMU14_06825.
- 2,5-Diamino-6-(5-phospho-D-ribosylamino)pyrimidin-4(3H)-one <=> 5-Amino-6-(5'-phosphoribosylamino)uracil. 2,5-Diamino-6-(5-phospho-D-ribosylamino)pyrimidin-4(3H)-one + H2O <=> 5-Amino-6-(5'-phosphoribosylamino)uracil + Ammonia (R03459, EC 3.5.4.26). Catalysed by diaminohydroxyphosphoribosylaminopyrimidine deaminase / 5-amino-6-(5-phosphoribosylamino)uracil reductase: KPaMU14_06835.
- 5-Amino-6-(5'-phosphoribosylamino)uracil <=> 5-Amino-6-(5'-phospho-D-ribitylamino)uracil. 5-Amino-6-(5'-phospho-D-ribitylamino)uracil + NADP+ <=> 5-Amino-6-(5'-phosphoribosylamino)uracil + NADPH + H+ (R03458, EC 1.1.1.193). Catalysed by diaminohydroxyphosphoribosylaminopyrimidine deaminase / 5-amino-6-(5-phosphoribosylamino)uracil reductase: KPaMU14_06835.
- D-Ribulose 5-phosphate <=> L-3,4-Dihydroxybutan-2-one 4-phosphate. D-Ribulose 5-phosphate <=> L-3,4-Dihydroxybutan-2-one 4-phosphate + Formate (R07281, EC 4.1.99.12). Catalysed by 3,4-dihydroxy 2-butanone 4-phosphate synthase: KPaMU14_06830.
- 5-Amino-6-(1-D-ribitylamino)uracil + L-3,4-Dihydroxybutan-2-one 4-phosphate <=> 6,7-Dimethyl-8-(D-ribityl)lumazine. 5-Amino-6-(1-D-ribitylamino)uracil + L-3,4-Dihydroxybutan-2-one 4-phosphate <=> 6,7-Dimethyl-8-(D-ribityl)lumazine + 2 H2O + Orthophosphate (R04457, EC 2.5.1.78). Catalysed by 6,7-dimethyl-8-ribityllumazine synthase: KPaMU14_06820.
- Riboflavin <=> FMN. ATP + Riboflavin <=> ADP + FMN (R00549, EC 2.7.1.26). Catalysed by riboflavin kinase / FMN adenylyltransferase: KPaMU14_08100.
- FMN <=> FAD. ATP + FMN <=> Diphosphate + FAD (R00161, EC 2.7.7.2). Catalysed by riboflavin kinase / FMN adenylyltransferase: KPaMU14_08100.
- 2-Methoxy-6-all-trans-polyprenyl-1,4-benzoquinol <=> 5-Methoxy-2-methyl-3-(all-trans-polyprenyl)benzene-1,4-diol. S-Adenosyl-L-methionine + 2-Methoxy-6-all-trans-polyprenyl-1,4-benzoquinol <=> S-Adenosyl-L-homocysteine + 5-Methoxy-2-methyl-3-(all-trans-polyprenyl)benzene-1,4-diol (R09737, EC 2.1.1.201). Catalysed by demethylmenaquinone methyltransferase / 2-methoxy-6-polyprenyl-1,4-benzoquinol methylase: KPaMU14_10250.
- D-Fructose 6-phosphate <=> D-Mannose 6-phosphate. D-Mannose 6-phosphate <=> D-Fructose 6-phosphate (R00772, EC 5.3.1.8). Catalysed by mannose-6-phosphate isomerase: KPaMU14_11055.
- D-Mannose 6-phosphate <=> D-Mannose 1-phosphate (R01818, EC 5.4.2.8). Catalysed by phosphomannomutase: KPaMU14_09060, manB (KPaMU14_11060).
- D-Mannose 1-phosphate <=> GDP-mannose. GTP + D-Mannose 1-phosphate <=> Diphosphate + GDP-mannose (R00885, EC 2.7.7.13). Catalysed by mannose-1-phosphate guanylyltransferase: KPaMU14_02580.
- Anthraniloyl-CoA <=> 2-Methylquinolin-4-ol. Anthraniloyl-CoA + 2 Malonyl-CoA <=> 2-Methylquinolin-4-ol + 3 CO2 + 3 CoA (R12049, EC 2.3.1.-). Catalysed by acyl carrier protein: KPaMU14_04705.
- Indoleglycerol phosphate <=> Indole. Indoleglycerol phosphate <=> Indole + D-Glyceraldehyde 3-phosphate (R02340, EC 4.2.1.20). Catalysed by tryptophan synthase alpha chain: KPaMU14_05990; tryptophan synthase beta chain: KPaMU14_05985.
- L-Methionine <=> S-Adenosyl-L-methionine. Orthophosphate + Diphosphate + S-Adenosyl-L-methionine <=> ATP + L-Methionine + H2O (R00177, EC 2.5.1.6). Catalysed by S-adenosylmethionine synthetase: KPaMU14_05740.
- O-Phospho-L-serine <=> N-[(2S)-2-Amino-2-carboxyethyl]-L-glutamate. O-Phospho-L-serine + L-Glutamate <=> N-[(2S)-2-Amino-2-carboxyethyl]-L-glutamate + Orthophosphate (R11705, EC 2.5.1.140). Catalysed by N-(2-amino-2-carboxyethyl)-L-glutamate synthase: KPaMU14_04800.
- Chorismate <=> Anthranilate. Chorismate + Ammonia <=> Anthranilate + Pyruvate + H2O (R00985, EC 4.1.3.27). Catalysed by anthranilate synthase component I: KPaMU14_05970.
- Chorismate <=> Anthranilate. Chorismate + L-Glutamine <=> Anthranilate + Pyruvate + L-Glutamate (R00986, EC 4.1.3.27). Catalysed by anthranilate synthase component I: KPaMU14_05970.
- Anthranilate <=> N-(5-Phospho-D-ribosyl)anthranilate. N-(5-Phospho-D-ribosyl)anthranilate + Diphosphate <=> Anthranilate + 5-Phospho-alpha-D-ribose 1-diphosphate (R01073, EC 2.4.2.18). Catalysed by anthranilate phosphoribosyltransferase: KPaMU14_06790.
- N-(5-Phospho-D-ribosyl)anthranilate <=> 1-(2-Carboxyphenylamino)-1-deoxy-D-ribulose 5-phosphate (R03509, EC 5.3.1.24). Catalysed by phosphoribosyl isomerase A: KPaMU14_07950.
- Indoleglycerol phosphate <=> L-Tryptophan. L-Serine + Indoleglycerol phosphate <=> L-Tryptophan + D-Glyceraldehyde 3-phosphate + H2O (R02722, EC 4.2.1.20). Catalysed by tryptophan synthase alpha chain: KPaMU14_05990; tryptophan synthase beta chain: KPaMU14_05985.
- L-Arogenate <=> L-Phenylalanine. L-Arogenate <=> L-Phenylalanine + H2O + CO2 (R00691, EC 4.2.1.51). Catalysed by prephenate dehydratase: KPaMU14_01465.
- 3-Dehydroshikimate <=> 3,4-Dihydroxybenzoate. 3-Dehydroshikimate <=> 3,4-Dihydroxybenzoate + H2O (R01627, EC 4.2.1.118). Catalysed by 3-dehydroshikimate dehydratase: KPaMU14_10550.
- Cadaverine => N-Hydroxycadaverine. Cadaverine + FADH2 + Oxygen <=> N-Hydroxycadaverine + FAD + H2O (R13598, EC 1.14.13.-). Catalysed by putrescine/cadaverine/1,3-diaminopropane N-hydroxylase: KPaMU14_04945.
- trans,trans-Farnesyl diphosphate <=> di-trans,poly-cis-Undecaprenyl diphosphate. trans,trans-Farnesyl diphosphate + 8 Isopentenyl diphosphate <=> di-trans,poly-cis-Undecaprenyl diphosphate + 8 Diphosphate (R06447, EC 2.5.1.31). Catalysed by undecaprenyl diphosphate synthase: KPaMU14_05875.
- Acyl-carrier protein + Malonyl-CoA <=> Malonyl-[acyl-carrier protein]. Malonyl-CoA + Acyl-carrier protein <=> CoA + Malonyl-[acyl-carrier protein] (R01626, EC 2.3.1.39). Catalysed by [acyl-carrier-protein] S-malonyltransferase: KPaMU14_04715.
- Acetyl-CoA <=> Malonyl-CoA. ATP + Acetyl-CoA + HCO3- <=> ADP + Orthophosphate + Malonyl-CoA (R00742, EC 6.4.1.2). Catalysed by acetyl-CoA/propionyl-CoA/long-chain acyl-CoA carboxylase, biotin carboxylase, biotin carboxyl carrier protein: KPaMU14_00160, KPaMU14_09005.
- Acetaldehyde <=> Acetate. Acetaldehyde + NAD+ + H2O <=> Acetate + NADH + H+ (R00710, EC 1.2.1.3). Catalysed by aldehyde dehydrogenase (NAD+): KPaMU14_05335, KPaMU14_05395.
- Acetate <=> Acetyl-CoA. ATP + Acetate + CoA <=> AMP + Diphosphate + Acetyl-CoA (R00235, EC 6.2.1.1). Catalysed by acetyl-CoA synthetase: KPaMU14_01950, KPaMU14_05175, KPaMU14_10510.
- Acetaldehyde <=> Acetate. Acetaldehyde + NADP+ + H2O <=> Acetate + NADPH + H+ (R00711, EC 1.2.1.-). Catalysed by aldehyde dehydrogenase: KPaMU14_08950.
- Malonyl-CoA <=> Dodecanoyl-[acyl-carrier protein]. Malonyl-CoA + Acetyl-CoA <=> Dodecanoyl-[acyl-carrier protein] (R11671). Catalysed by 3-oxoacyl-[acyl-carrier protein] reductase: KPaMU14_06295, fabG (KPaMU14_08505), KPaMU14_08885, KPaMU14_09130; [acyl-carrier-protein] S-malonyltransferase: KPaMU14_04715.
- L-Aspartate <=> Oxaloacetate. L-Aspartate + 2-Oxoglutarate <=> Oxaloacetate + L-Glutamate (R00355, EC 2.6.1.1). Catalysed by aspartate aminotransferase: KPaMU14_10050.
